Valine, leucine and isoleucine degradation in Streptomyces sp. PAMC26508
Subsystem of Path2Models BMID000000142637, a genome-scale metabolic model of Streptomyces sp. PAMC26508. It holds 23 reactions and 45 genes.
The model assigns no subsystems; reactions are grouped by the KEGG pathway of their KEGG reaction, so a group may be only a fragment of its pathway. Arrows are two-way because the pipeline did not curate directions.

reaction | equation | compartment | EC | gene rule | PMID
MNXR3946_i: succinyl-CoA:acetoacetate CoA-transferase | acetoacetate + succinyl-CoA(5-) <=> acetoacetyl-CoA(4-) + succinate(2-) | intracellular | 2.8.3.5 | F750_7023 or F750_7024 | -
MNXR341_i: Acetyl-CoA:acetyl-CoA C-acetyltransferase | CoA + acetoacetyl-CoA(4-) <=> 2 acetyl-CoA(4-) | intracellular | 2.3.1.16, 2.3.1.9 | F750_2910 or F750_3102 or F750_4896 or F750_5711 or F750_6188 | -
MNXR2984_i: (S)-3-hydroxy-3-methylglutaryl-CoA acetoacetate-lyase (acetyl-CoA-forming) | acetoacetate + acetyl-CoA(4-) <=> (3S)-3-hydroxy-3-methylglutaryl-CoA(5-) | intracellular | 4.1.3.4 | F750_2605 | -
MNXR35990_i: 3-Methylcrotonoyl-CoA:carbon-dioxide ligase (ADP-forming) | H(+) + ADP + phosphate + 3-methylglutaconyl-CoA <=> ATP + 3-methylbut-2-enoyl-CoA + bicarbonate | intracellular | 6.4.1.4 | F750_2603 | -
MNXR4384_i: Propanoyl-CoA:carbon-dioxide ligase (ADP-forming) | H(+) + (S)-methylmalonyl-CoA(5-) + ADP + phosphate <=> ATP + bicarbonate + propionyl-CoA(4-) | intracellular | 6.4.1.3 | F750_4116 or F750_4473 | -
MNXR3609_i: (S)-Methylmalonate semialdehyde:NAD+ oxidoreductase (CoA-propanoylating) | CoA + NAD(+) + (S)-methylmalonate semialdehyde <=> NADH(2-) + CO(2) + propionyl-CoA(4-) | intracellular | 1.2.1.27 | F750_2529 | -
MNXR60447_i: R07603 | 2 H(+) + (S)-3-methyl-2-oxovalerate + Thiamine diphosphate <=> CO(2) + 2-Methyl-1-hydroxybutyl-TPP | intracellular | 1.2.4.4 | F750_2038 or F750_4464 or F750_6601 | -
MNXR60448_i: R07604 | H(+) + [Dihydrolipoyllysine-residue (2-methylpropanoyl)transferase] S-(2-methylbutanoyl)dihydrolipoyllysine + Thiamine diphosphate <=> 2-Methyl-1-hydroxybutyl-TPP + Enzyme N6-(lipoyl)lysine | intracellular | 1.2.4.4 | F750_2038 or F750_4464 or F750_6601 | -
MNXR60456_i: enzyme N6-(dihydrolipoyl)lysine:NAD+ oxidoreductase | H(+) + NADH(2-) + Enzyme N6-(lipoyl)lysine <=> dihydrolipoylprotein + NAD(+) | intracellular | 1.8.1.4 | F750_2038 or F750_4464 or F750_6601 or F750_2039 or F750_2040 or F750_4210 or F750_4211 or F750_4808 or F750_0079 or F750_0080 or F750_0081 or F750_2042 or F750_2239 or F750_3504 or F750_3505 or F750_3506 or F750_3519 or F750_3520 or F750_3521 | -
MNXR59455_i: (S)-2-methylbutanoyl-CoA:enzyme N6-(dihydrolipoyl)lysine S-(2-methylbutanoyl)transferase | dihydrolipoylprotein + 2-methylbutanoyl-CoA <=> CoA + [Dihydrolipoyllysine-residue (2-methylpropanoyl)transferase] S-(2-methylbutanoyl)dihydrolipoyllysine | intracellular | 2.3.1.168 | F750_2038 or F750_4464 or F750_6601 | -
MNXR2960_i: 3-Hydroxy-2-methylpropanoate:NAD+ oxidoreductase | 3-hydroxy-2-isobutyrate + NAD(+) <=> H(+) + NADH(2-) + (S)-methylmalonate semialdehyde | intracellular | 1.1.1.31, 1.1.1.35 | F750_6189 | -
MNXR2909_i: (2S,3S)-3-hydroxy-2-methylbutanoyl-CoA:NAD+ oxidoreductase | H(+) + NADH(2-) + 2-methylacetoacetyl-CoA(4-) <=> (2S,3S)-3-hydroxy-2-methylbutanoyl-CoA(4-) + NAD(+) | intracellular | 1.1.1.178, 1.1.1.35 | F750_6189 | -
MNXR1873_i: (2S,3S)-3-Hydroxy-2-methylbutanoyl-CoA hydro-liase | H2O + 2-methylbut-2-enoyl-CoA <=> (2S,3S)-3-hydroxy-2-methylbutanoyl-CoA(4-) | intracellular | 4.2.1.17 | F750_4119 or F750_6189 or F750_6789 | -
MNXR14818_i: L-Valine:NAD+ oxidoreductase(deaminating) | H(+) + NADH(2-) + NH4(+) + 3-methyl-2-oxobutanoate <=> L-valine zwitterion + H2O + NAD(+) | intracellular | 1.4.1.23, 1.4.1.9 | F750_3772 or F750_1333 or F750_1824 or F750_4523 or F750_5019 | -
MNXR5732_i: L-leucine:NAD+ oxidoreductase (deaminating) | H(+) + NADH(2-) + NH4(+) + 4-methyl-2-oxopentanoate <=> L-leucine zwitterion + H2O + NAD(+) | intracellular | 1.4.1.9 | F750_1333 or F750_5019 | -
MNXR31792_i: L-Leucine:2-oxoglutarate aminotransferase | 4-methyl-2-oxopentanoate + L-glutamate <=> L-leucine zwitterion + 2-oxoglutarate | intracellular | 2.6.1.42, 2.6.1.6, 2.6.1.67 | F750_1333 or F750_5019 | -
MNXR32586_i: L-Valine:2-oxoglutarate aminotransferase | 3-methyl-2-oxobutanoate + L-glutamate <=> L-valine zwitterion + 2-oxoglutarate | intracellular | 2.6.1.42, 2.6.1.6 | F750_1333 or F750_5019 or F750_1824 or F750_3772 or F750_4523 | -
MNXR31743_i: L-Isoleucine:2-oxoglutarate aminotransferase | 2-oxoglutarate + L-isoleucine zwitterion <=> (S)-3-methyl-2-oxovalerate + L-glutamate | intracellular | 2.6.1.42, 2.6.1.67 | F750_1333 or F750_5019 | -
MNXR5949_i: L-Isoleucine:oxygen oxidoreductase (deaminating) | H2O + L-isoleucine zwitterion + dioxygen <=> NH4(+) + hydrogen peroxide + (S)-3-methyl-2-oxovalerate | intracellular | 1.4.3.2 | F750_1333 or F750_5019 | -
MNXR5605_i: 3-Hydroxyisopentyl-CoA hydro-lyase | H2O + 3-methylbut-2-enoyl-CoA <=> 3-hydroxyisovaleryl-CoA | intracellular | 4.2.1.17 | F750_4119 or F750_6189 or F750_6789 | -
MNXR3604_i: (R)-Methylmalonyl-CoA CoA-carbonylmutase | succinyl-CoA(5-) <=> (R)-methylmalonyl-CoA(5-) | intracellular | 5.4.99.2 | F750_0592 or F750_0593 or F750_4368 or F750_4417 or F750_4912 | -
MNXR3601_i: Methylmalonyl-CoA epimerase | (R)-methylmalonyl-CoA(5-) <=> (S)-methylmalonyl-CoA(5-) | intracellular | 5.1.99.1 | F750_4895 | -
MNXR32870_i: (S)-3-Hydroxyisobutyryl-CoA hydro-lyase | H2O + methacrylyl-CoA <=> (S)-3-hydroxyisobutyryl-CoA | intracellular | 4.2.1.17 | F750_4119 or F750_6189 or F750_6789 | -